A KEGG organism pathway
Organism: Salmonella enterica subsp. enterica serovar Typhimurium var. 5- CFSAN001921 (Prokaryotes > Bacteria > Enterobacteria > Salmonella)
The steps and any description are KEGG's general ones. This genome's genes are matched to them by orthology.

[Reaction sequence 1 (genes listed for only part of it)]
1) Sulfur-carrier protein => Adenylyl-[sulfur-carrier protein]. Sulfur-carrier protein + ATP <=> Adenylyl-[sulfur-carrier protein] + Diphosphate (R07459, EC 2.7.7.73). Catalysed by sulfur carrier protein ThiS adenylyltransferase: CFSAN001921_19620.
2) Adenylyl-[sulfur-carrier protein] => Thiocarboxy-[sulfur-carrier protein]. [Enzyme]-S-sulfanylcysteine + Adenylyl-[sulfur-carrier protein] + Reduced acceptor <=> AMP + Thiocarboxy-[sulfur-carrier protein] + [Enzyme]-cysteine + Acceptor (R07461, EC 2.8.1.4). Catalysed by tRNA uracil 4-sulfurtransferase: CFSAN001921_14910.
3) New starting compound: L-Tyrosine => Iminoglycine. L-Tyrosine + S-Adenosyl-L-methionine + Reduced acceptor <=> Iminoglycine + 4-Cresol + 5'-Deoxyadenosine + L-Methionine + Acceptor (R10246, EC 4.1.99.19). Catalysed by 2-iminoacetate synthase: thiH (CFSAN001921_19635).
4) 1-Deoxy-D-xylulose 5-phosphate + Iminoglycine + Thiocarboxy-[sulfur-carrier protein] => 2-[(2R,5Z)-2-Carboxy-4-methylthiazol-5(2H)-ylidene]ethyl phosphate. 1-Deoxy-D-xylulose 5-phosphate + Iminoglycine + Thiocarboxy-[sulfur-carrier protein] <=> 2-[(2R,5Z)-2-Carboxy-4-methylthiazol-5(2H)-ylidene]ethyl phosphate + Sulfur-carrier protein + 2 H2O (R10247, EC 2.8.1.10). Catalysed by thiazole synthase: CFSAN001921_19630.
5) 2-[(2R,5Z)-2-Carboxy-4-methylthiazol-5(2H)-ylidene]ethyl phosphate => 2-(2-Carboxy-4-methylthiazol-5-yl)ethyl phosphate. Reaction R09977. No gene is listed for this step.
6) New starting compound: Aminoimidazole ribotide => 4-Amino-2-methyl-5-(phosphooxymethyl)pyrimidine. Aminoimidazole ribotide + S-Adenosyl-L-methionine <=> 4-Amino-2-methyl-5-(phosphooxymethyl)pyrimidine + 5'-Deoxyadenosine + L-Methionine + Formate + CO (R03472, EC 4.1.99.17). Catalysed by phosphomethylpyrimidine synthase: CFSAN001921_19610.
7) 4-Amino-2-methyl-5-(phosphooxymethyl)pyrimidine => 4-Amino-5-hydroxymethyl-2-methylpyrimidine diphosphate. ATP + 4-Amino-2-methyl-5-(phosphooxymethyl)pyrimidine <=> ADP + 4-Amino-5-hydroxymethyl-2-methylpyrimidine diphosphate (R04509, EC 2.7.4.7). Catalysed by hydroxymethylpyrimidine/phosphomethylpyrimidine kinase: CFSAN001921_06060.
8) 4-Amino-5-hydroxymethyl-2-methylpyrimidine diphosphate + 2-(2-Carboxy-4-methylthiazol-5-yl)ethyl phosphate => Thiamin monophosphate. 4-Amino-5-hydroxymethyl-2-methylpyrimidine diphosphate + 2-(2-Carboxy-4-methylthiazol-5-yl)ethyl phosphate <=> Thiamin monophosphate + Diphosphate + CO2 (R10712, EC 2.5.1.3). Catalysed by thiamine-phosphate pyrophosphorylase: CFSAN001921_19615.
9) Thiamin monophosphate => Thiamin diphosphate. ATP + Thiamin monophosphate <=> ADP + Thiamin diphosphate (R00617, EC 2.7.4.16). Catalysed by thiamine-monophosphate kinase: CFSAN001921_14940.

[Reaction sequence 2]
1) 5-(2-Hydroxyethyl)-4-methylthiazole => 4-Methyl-5-(2-phosphooxyethyl)thiazole. ATP + 5-(2-Hydroxyethyl)-4-methylthiazole <=> ADP + 4-Methyl-5-(2-phosphooxyethyl)thiazole (R04448, EC 2.7.1.50). Catalysed by hydroxyethylthiazole kinase: CFSAN001921_06055.
2) New starting compound: 4-Amino-5-hydroxymethyl-2-methylpyrimidine => 4-Amino-2-methyl-5-(phosphooxymethyl)pyrimidine. ATP + 4-Amino-5-hydroxymethyl-2-methylpyrimidine <=> ADP + 4-Amino-2-methyl-5-(phosphooxymethyl)pyrimidine (R03471, EC 2.7.1.49). Catalysed by hydroxymethylpyrimidine/phosphomethylpyrimidine kinase: CFSAN001921_06060.
3) 4-Amino-2-methyl-5-(phosphooxymethyl)pyrimidine => 4-Amino-5-hydroxymethyl-2-methylpyrimidine diphosphate. Reaction R04509 (CFSAN001921_06060), as in step 7 of reaction sequence 1.
4) 4-Amino-5-hydroxymethyl-2-methylpyrimidine diphosphate + 4-Methyl-5-(2-phosphooxyethyl)thiazole => Thiamin monophosphate. 4-Amino-5-hydroxymethyl-2-methylpyrimidine diphosphate + 4-Methyl-5-(2-phosphooxyethyl)thiazole <=> Diphosphate + Thiamin monophosphate (R03223, EC 2.5.1.3). Catalysed by thiamine-phosphate pyrophosphorylase: CFSAN001921_19615.

[Further reactions]
  Thiamin monophosphate => Thiamine. Thiamin monophosphate + H2O <=> Thiamine + Orthophosphate (R02135, EC 3.1.3.100). Catalysed by ribosome biogenesis GTPase / thiamine phosphate phosphatase: CFSAN001921_18670.
  Thiamin diphosphate => Thiamin monophosphate. Thiamin diphosphate + H2O <=> Thiamin monophosphate + Orthophosphate (R00615, EC 3.6.1.-). Catalysed by ribosome biogenesis GTPase / thiamine phosphate phosphatase: CFSAN001921_18670.
  Thiamin diphosphate => Thiamin triphosphate. Thiamin diphosphate + ADP <=> Thiamin triphosphate + AMP (R11319, EC 2.7.4.3). Catalysed by adenylate kinase: adk (CFSAN001921_14595).
  Thiamine => Thiamin monophosphate. ATP + Thiamine <=> ADP + Thiamin monophosphate (R02134, EC 2.7.1.89). Catalysed by thiamine kinase: thiK (CFSAN001921_11135).
  D-Glyceraldehyde 3-phosphate + Pyruvate => 1-Deoxy-D-xylulose 5-phosphate. Pyruvate + D-Glyceraldehyde 3-phosphate <=> 1-Deoxy-D-xylulose 5-phosphate + CO2 (R05636, EC 2.2.1.7). Catalysed by 1-deoxy-D-xylulose-5-phosphate synthase: CFSAN001921_14925.
  [Enzyme]-cysteine + L-Cysteine => [Enzyme]-S-sulfanylcysteine. [Enzyme]-cysteine + L-Cysteine <=> [Enzyme]-S-sulfanylcysteine + L-Alanine (R07460, EC 2.8.1.7). Catalysed by cysteine desulfurase: CFSAN001921_04055.

Name of this pathway: Thiamine metabolism - Salmonella enterica subsp. enterica serovar Typhimurium var. 5- CFSAN001921
KEGG pathway setc00730
Class: Metabolism > Metabolism of cofactors and vitamins

[Modules complete in this genome]
  Thiamine biosynthesis, prokaryotes, AIR (+ DXP/tyrosine) => TMP/TPP (M00127)
  Thiamine salvage pathway, HMP/HET => TMP (M00899)
